The Consensus Genome-Scale Metabolic Model of Yeast (rpazuki/Organisms-Of-Interest): Histidine metabolism
Organism: an organism or community that the file does not name
19 reactions and 10 genes.

1. aldehyde dehydrogenase (3-aminopropanal, NAD), EC 1.2.1.3
   3-aminopropanal + H2O + NAD → beta-alanine + 2 H+ + NADH  (cytoplasm)
   Genes: YMR170C or YMR110C or YMR170C
   Evidence: PMID 12586697

2. aldehyde dehydrogenase (acetaldehyde, NADP), EC 1.2.1.4
   acetaldehyde + H2O + NADP(+) → acetate + 2 H+ + NADPH  (cytoplasm)
   Genes: YER073W or YER073W or YER073W
   Evidence: PMID 15256563

3. aldehyde dehydrogenase (acetylaldehyde, NAD), EC 1.2.1.5
   acetaldehyde + H2O + NAD → acetate + 2 H+ + NADH  (mitochondrion)
   Genes: YER073W or YER073W or YER073W
   Evidence: PMID 15256563

4. aldehyde dehydrogenase (acetylaldehyde, NADP), EC 1.2.1.5
   acetaldehyde + H2O + NADP(+) → acetate + 2 H+ + NADPH  (mitochondrion)
   Genes: YER073W or YER073W or YER073W
   Evidence: PMID 15256563

5. aldehyde dehydrogenase (indole-3-acetaldehyde, NAD), EC 1.2.1.5
   H2O + indol-3-ylacetaldehyde + NAD → 2 H+ + indole-3-acetate + NADH  (mitochondrion)
   Genes: YER073W or YER073W or YER073W

6. aldehyde dehydrogenase (indole-3-acetaldehyde, NADP), EC 1.2.1.4
   H2O + indol-3-ylacetaldehyde + NADP(+) → 2 H+ + indole-3-acetate + NADPH  (cytoplasm)
   Genes: YER073W or YER073W or YER073W

7. aldehyde dehydrogenase (indole-3-acetaldehyde, NADP), EC 1.2.1.5
   H2O + indol-3-ylacetaldehyde + NADP(+) → 2 H+ + indole-3-acetate + NADPH  (mitochondrion)
   Genes: YER073W or YER073W or YER073W
   Evidence: PMID 9675847

8. aldehyde dehydrogenase (phenylacetaldehyde, NAD), EC 1.2.1.3
   H2O + NAD + phenylacetaldehyde → 2 H+ + NADH + phenylacetic acid  (cytoplasm)
   Genes: YMR170C or YMR170C
   Evidence: PMID 8801420

9. Aminobutyraldehyde dehydrogenase, EC 1.2.1.5
   4-aminobutanal + H2O + NAD → gamma-aminobutyrate + 2 H+ + NADH  (mitochondrion)
   Genes: YER073W or YER073W or YER073W

10. ATP phosphoribosyltransferase, EC 2.4.2.17
   ATP + PRPP → 5-phosphoribosyl-ATP + diphosphate  (cytoplasm)
   Genes: YER055C

11. phosphoribosyl-ATP pyrophosphatase, EC 1.1.1.23, 3.5.4.19, 3.6.1.31
   5-phosphoribosyl-ATP + H2O → 1-(5-phosphoribosyl)-5'-AMP + diphosphate + H+  (cytoplasm)
   Genes: YCL030C

12. phosphoribosyl-AMP cyclohydrolase, EC 1.1.1.23, 3.5.4.19, 3.6.1.31
   1-(5-phosphoribosyl)-5'-AMP + H2O → 1-(5-phospho-D-ribosyl)-5-[(5-phospho-D-ribosylamino)methylideneamino]imidazole-4-carboxamide  (cytoplasm)
   Genes: YCL030C
   Evidence: PMID 7049842

13. 1-(5-phosphoribosyl)-5-[(5-phosphoribosylamino)methylideneamino)imidazole-4-carboxamide isomerase, EC 5.3.1.16
   1-(5-phospho-D-ribosyl)-5-[(5-phospho-D-ribosylamino)methylideneamino]imidazole-4-carboxamide → 5-[(5-phospho-1-deoxy-D-ribulos-1-ylamino)methylideneamino]-1-(5-phospho-D-ribosyl)imidazole-4-carboxamide  (cytoplasm)
   Genes: YIL020C

14. Imidazole-glycerol-3-phosphate synthase, EC 2.4.2.-, 4.1.3.-
   5-[(5-phospho-1-deoxy-D-ribulos-1-ylamino)methylideneamino]-1-(5-phospho-D-ribosyl)imidazole-4-carboxamide + L-glutamine → AICAR + D-erythro-1-(imidazol-4-yl)glycerol 3-phosphate + H+ + L-glutamate  (cytoplasm)
   Genes: YBR248C

15. imidazoleglycerol-phosphate dehydratase, EC 4.2.1.19
   D-erythro-1-(imidazol-4-yl)glycerol 3-phosphate → 3-(imidazol-4-yl)-2-oxopropyl dihydrogen phosphate + H2O  (cytoplasm)
   Genes: YOR202W

16. histidinol-phosphate transaminase, EC 2.6.1.9
   3-(imidazol-4-yl)-2-oxopropyl dihydrogen phosphate + L-glutamate → 2-oxoglutarate + L-histidinol phosphate  (cytoplasm)
   Genes: YIL116W

17. histidinol-phosphatase, EC 3.1.3.15
   H2O + L-histidinol phosphate → L-histidinol + phosphate  (cytoplasm)
   Genes: YFR025C

18. histidinol dehydrogenase, EC 1.1.1.23, 3.5.4.19, 3.6.1.31
   H2O + L-histidinol + 2 NAD → 3 H+ + L-histidine + 2 NADH  (cytoplasm)
   Genes: YCL030C

19. acetaldehyde dehydrogenase, EC 1.2.1.3
   acetaldehyde + H2O + NAD → acetate + H+ + NADH  (cytoplasm)
   Genes: YER073W or YMR170C or YER073W or YMR110C or YER073W or YMR170C